One subsystem of Path2Models BMID000000142300, a genome-scale metabolic model of Chlamydia trachomatis A/7249: 21 reactions and 20 genes.
The model assigns no subsystems; reactions are grouped by the KEGG pathway of their KEGG reaction, so a group may be only a fragment of its pathway. Arrows are two-way because the pipeline did not curate directions.

1. oxalosuccinate carboxy-lyase (2-oxoglutarate-forming), EC 1.1.1.41, 1.1.1.42, 4.1.1.-
   H(+) + oxalatosuccinate(3-) <=> CO(2) + 2-oxoglutarate  (intracellular)
   KEGG R00268

2. R00621, EC 1.2.4.2
   2 H(+) + 2-oxoglutarate + Thiamine diphosphate <=> CO(2) + 3-Carboxy-1-hydroxypropyl-ThPP  (intracellular)
   Genes: A7249_00056 or A7249_00057 or A7249_00427 or A7249_00597
   KEGG R00621

3. R03316, EC 1.2.4.2
   [Dihydrolipoyllysine-residue succinyltransferase] S-succinyldihydrolipoyllysine + Thiamine diphosphate <=> 3-Carboxy-1-hydroxypropyl-ThPP + Enzyme N6-(lipoyl)lysine  (intracellular)
   Genes: A7249_00056 or A7249_00057 or A7249_00427 or A7249_00597
   KEGG R03316

4. R03270, EC 1.2.4.1
   H(+) + [Dihydrolipoyllysine-residue acetyltransferase] S-acetyldihydrolipoyllysine + Thiamine diphosphate <=> 2-Hydroxyethyl-ThPP + Enzyme N6-(lipoyl)lysine  (intracellular)
   Genes: A7249_00261 or A7249_00262 or A7249_00263 or A7249_00597
   KEGG R03270

5. pyruvate:thiamin diphosphate acetaldehydetransferase (decarboxylating), EC 1.2.4.1, 2.2.1.6, 4.1.1.1
   H(+) + H(+) + pyruvate + Thiamine diphosphate <=> CO(2) + 2-Hydroxyethyl-ThPP  (intracellular)
   Genes: A7249_00261 or A7249_00262 or A7249_00263 or A7249_00597 or MetaCyc_GJU4_259_MONOMER or MetaCyc_GJU4_260_MONOMER or MetaCyc_GJU4_261_MONOMER
   KEGG R00014

6. GTP:oxaloacetate carboxy-lyase (adding GTP;phosphoenolpyruvate-forming), EC 4.1.1.32
   H(+) + oxaloacetate + GTP <=> CO(2) + GDP(2-) + phosphoenolpyruvate  (intracellular)
   Genes: A7249_00762 or MetaCyc_GJU4_751_MONOMER
   KEGG R00431

7. ITP:oxaloacetate carboxy-lyase (adding ITP; phosphoenolpyruvate-forming), EC 4.1.1.32, 4.1.1.49
   H(+) + CO(2) + phosphoenolpyruvate + IDP <=> ITP(3-) + oxaloacetate  (intracellular)
   Genes: A7249_00762
   KEGG R00726

8. Succinate:CoA ligase (IDP-forming), EC 6.2.1.4
   H(+) + phosphate + IDP + succinyl-CoA(5-) <=> CoA + succinate(2-) + ITP(3-)  (intracellular)
   Genes: A7249_00884 or A7249_00885
   KEGG R00727

9. Succinate:CoA ligase (ADP-forming), EC 6.2.1.4, 6.2.1.5
   ADP + phosphate + succinyl-CoA(5-) <=> CoA + succinate(2-) + ATP  (intracellular)
   Genes: A7249_00884 or A7249_00885
   KEGG R00405

10. Succinate:CoA ligase (GDP-forming), EC 6.2.1.4
   H(+) + CoA + succinate(2-) + GTP <=> GDP(2-) + phosphate + succinyl-CoA(5-)  (intracellular)
   Genes: A7249_00884 or A7249_00885
   KEGG R00432

11. succinyl-CoA:enzyme N6-(dihydrolipoyl)lysine S-succinyltransferase, EC 2.3.1.61
   dihydrolipoylprotein + succinyl-CoA(5-) <=> CoA + [Dihydrolipoyllysine-residue succinyltransferase] S-succinyldihydrolipoyllysine  (intracellular)
   Genes: A7249_00057 or A7249_00427 or A7249_00056 or A7249_00597
   KEGG R02570

12. 2-oxoglutarate:ferredoxin oxidoreductase (decarboxylating), EC 1.2.7.3
   2 H(+) + CO(2) + 2 reduced ferredoxin + succinyl-CoA(5-) <=> CoA + 2 oxidized ferredoxin + 2-oxoglutarate  (intracellular)
   Genes: A7249_00056 or A7249_00057 or A7249_00427 or A7249_00597
   KEGG R01197

13. pyruvate:ferredoxin 2-oxidoreductase (CoA-acetylating), EC 1.2.7.-, 1.2.7.1
   H(+) + CO(2) + reduced ferredoxin + acetyl-CoA(4-) <=> CoA + oxidized ferredoxin + pyruvate  (intracellular)
   Genes: A7249_00261 or A7249_00262 or A7249_00263 or A7249_00597
   KEGG R01196

14. Succinate:ubiquinone oxidoreductase, EC 1.3.5.1
   succinate(2-) + Ubiquinone <=> Ubiquinol + fumarate(2-)  (intracellular)
   Genes: A7249_00631 or A7249_00633 or A7249_00634
   KEGG R02164

15. (S)-malate hydro-lyase (fumarate-forming), EC 4.2.1.2
   H2O + fumarate(2-) <=> (S)-malate  (intracellular)
   Genes: A7249_00920
   KEGG R01082

16. (S)-malate:NAD+ oxidoreductase, EC 1.1.1.299, 1.1.1.37, 1.1.1.38
   H(+) + NADH(2-) + oxaloacetate <=> NAD(+) + (S)-malate  (intracellular)
   Genes: A7249_00402
   KEGG R00342

17. enzyme N6-(dihydrolipoyl)lysine:NAD+ oxidoreductase, EC 1.8.1.4
   H(+) + NADH(2-) + Enzyme N6-(lipoyl)lysine <=> dihydrolipoylprotein + NAD(+)  (intracellular)
   Genes: A7249_00597 or A7249_00056 or A7249_00057 or A7249_00427 or A7249_00362 or A7249_00261 or A7249_00262 or A7249_00263
   KEGG R07618

18. acetyl-CoA:enzyme N6-(dihydrolipoyl)lysine S-acetyltransferase, EC 2.3.1.12
   dihydrolipoylprotein + acetyl-CoA(4-) <=> CoA + [Dihydrolipoyllysine-residue acetyltransferase] S-acetyldihydrolipoyllysine  (intracellular)
   Genes: A7249_00263 or A7249_00261 or A7249_00262 or A7249_00597
   KEGG R02569

19. ATP:oxaloacetate carboxy-lyase (transphosphorylating;phosphoenolpyruvate-forming), EC 4.1.1.49
   CO(2) + ADP + phosphoenolpyruvate <=> ATP + oxaloacetate  (intracellular)
   Genes: A7249_00762 or MetaCyc_GJU4_751_MONOMER
   KEGG R00341

20. acetyl-CoA:oxaloacetate C-acetyltransferase (thioester-hydrolysing), EC 2.3.3.1, 2.3.3.3, 4.1.3.7
   H2O + acetyl-CoA(4-) + oxaloacetate <=> H(+) + CoA + citrate  (intracellular)
   KEGG R00351

21. citrate hydro-lyase (cis-aconitate-forming), EC 4.2.1.3, 4.2.1.4
   H2O + cis-aconitate(3-) <=> citrate  (intracellular)
   KEGG R01325

Genes: A7249_00261, A7249_00262, A7249_00263, A7249_00597, MetaCyc_GJU4_259_MONOMER, MetaCyc_GJU4_260_MONOMER, MetaCyc_GJU4_261_MONOMER, A7249_00056, A7249_00057, A7249_00427, A7249_00362, A7249_00762, MetaCyc_GJU4_751_MONOMER, A7249_00884, A7249_00885, A7249_00920, A7249_00402, A7249_00631, A7249_00633, A7249_00634

Subsystem: Citrate cycle (TCA cycle)